One subsystem of P1_A3 (Mvgnu/glyclact), a genome-scale metabolic model of an organism or community that the file does not name: 48 reactions and 26 genes.
The model file names no subsystems; reactions are grouped by the subsystem or pathway that their identifiers have in BiGG, VMH, KEGG or MetaCyc, so a group may be only a fragment of its pathway.

1. Acyl-CoA dehydrogenase (octanoyl-CoA), EC 1.3.3.6, 1.3.8.7, 1.3.8.8, 1.3.99.-, 1.3.99.3
   FAD + Octanoyl-CoA (n-C8:0CoA) <=> FADH2 + Trans-Oct-2-enoyl-CoA  (cytosol)
   Rhea 30943, 30944; KEGG R03777; MetaNetX MNXR95304

2. 3-hydroxyacyl-CoA dehydratase (3-hydroxyoctanoyl-CoA), EC 4.2.1.17, 4.2.1.74
   (S)-3-Hydroxyoctanoyl-CoA <=> H2O + Trans-Oct-2-enoyl-CoA  (cytosol)
   Genes: LPDLLENK_00130 or LPDLLENK_00499 or LPDLLENK_02910 or LPDLLENK_03357 or LPDLLENK_03457 or LPDLLENK_04646
   Rhea 31199, 31200; KEGG R04746; MetaNetX MNXR97888

3. Acyl-CoA dehydrogenase (dodecanoyl-CoA), EC 1.3.3.6, 1.3.8.7, 1.3.8.8, 1.3.99.-, 1.3.99.3
   Dodecanoyl-CoA (n-C12:0CoA) + FAD <=> Trans-Dodec-2-enoyl-CoA + FADH2  (cytosol)
   Genes: LPDLLENK_01146
   Rhea 31039, 31040; KEGG R03857; MetaNetX MNXR95299

4. 3-hydroxyacyl-CoA dehydratase (3-hydroxydodecanoyl-CoA), EC 4.2.1.17, 4.2.1.74
   (S)-3-Hydroxydodecanoyl-CoA <=> Trans-Dodec-2-enoyl-CoA + H2O  (cytosol)
   Genes: LPDLLENK_00130 or LPDLLENK_02910 or LPDLLENK_03357 or LPDLLENK_03457
   Rhea 31075, 31076; KEGG R04170; MetaNetX MNXR97890

5. Acyl-CoA dehydrogenase (tetradecanoyl-CoA), EC 1.3.3.6, 1.3.8.7, 1.3.8.8, 1.3.8.9, 1.3.99.-, 1.3.99.3
   FAD + Tetradecanoyl-CoA (n-C14:0CoA) <=> FADH2 + Trans-Tetradec-2-enoyl-CoA  (cytosol)
   Genes: LPDLLENK_01146
   Rhea 28358, 28359; KEGG R03990; MetaNetX MNXR95300

6. 3-cis-2-trans-enoyl-CoA isomerase, EC 5.3.3.8
   Tetradecenoyl-CoA (n-C14:1CoA) <=> Trans-Tetradec-2-enoyl-CoA  (cytosol)
   Genes: LPDLLENK_00130 or LPDLLENK_03357 or LPDLLENK_03457
   MetaNetX MNXR96940

7. 3-hydroxyacyl-CoA dehydratase (3-hydroxytetradecanoyl-CoA), EC 4.2.1.17, 4.2.1.74
   (S)-3-Hydroxytetradecanoyl-CoA <=> H2O + Trans-Tetradec-2-enoyl-CoA  (cytosol)
   Genes: LPDLLENK_00130 or LPDLLENK_00499 or LPDLLENK_02910 or LPDLLENK_03357 or LPDLLENK_03457 or LPDLLENK_04646
   Rhea 31171, 31172; KEGG R04740; MetaNetX MNXR97891

8. Acyl-CoA dehydrogenase (octadecanoyl-CoA)
   FAD + Stearoyl-CoA (n-C18:0CoA) <=> FADH2 + Trans-Octadec-2-enoyl-CoA  (cytosol)
   Rhea 40843, 40844; MetaNetX MNXR95317

9. 3-cis-2-trans-enoyl-CoA isomerase, EC 5.3.3.8
   Octadecenoyl-CoA (n-C18:1CoA) <=> Trans-Octadec-2-enoyl-CoA  (cytosol)
   Genes: LPDLLENK_00130 or LPDLLENK_03357 or LPDLLENK_03457
   MetaNetX MNXR96942

10. 3-hydroxyacyl-CoA dehydratase (3-hydroxyoctadecanoyl-CoA), EC 4.2.1.134, 4.2.1.17
   (S)-3-Hydroxyoctadecanoyl-CoA <=> H2O + Trans-Octadec-2-enoyl-CoA  (cytosol)
   Genes: LPDLLENK_00130 or LPDLLENK_02910 or LPDLLENK_03357 or LPDLLENK_03457
   MetaNetX MNXR97893

11. 3-cis-2-trans-enoyl-CoA isomerase, EC 5.3.3.8
   Hexadecenoyl-CoA (n-C16:1CoA) <=> Trans-Hexadec-2-enoyl-CoA  (cytosol)
   Genes: LPDLLENK_00130 or LPDLLENK_03357 or LPDLLENK_03457
   MetaNetX MNXR96941

12. Acyl-CoA dehydrogenase (hexadecanoyl-CoA), EC 1.3.3.6, 1.3.8.7, 1.3.8.8, 1.3.8.9, 1.3.99.-, 1.3.99.3
   FAD + Palmitoyl-CoA (n-C16:0CoA) <=> FADH2 + Trans-Hexadec-2-enoyl-CoA  (cytosol)
   Rhea 30747, 30748; KEGG R01279; MetaNetX MNXR95301

13. 3-hydroxyacyl-CoA dehydratase (3-hydroxyhexadecanoyl-CoA), EC 4.2.1.17, 4.2.1.74
   (S)-3-Hydroxyhexadecanoyl-CoA <=> H2O + Trans-Hexadec-2-enoyl-CoA  (cytosol)
   Genes: LPDLLENK_00130 or LPDLLENK_00499 or LPDLLENK_02910 or LPDLLENK_03357 or LPDLLENK_03457 or LPDLLENK_04646
   Rhea 31163, 31164; KEGG R04738; MetaNetX MNXR97892

14. 3-ketoacyl-CoA thiolase
   3-Oxododecanoyl-CoA + CoA => Acetyl-CoA + Decanoyl-CoA (n-C10:0CoA)  (cytosol)

15. Acetyl-CoA C-acetyltransferase, EC 2.3.1.9
   2 Acetyl-CoA <=> Acetoacetyl-CoA + CoA  (cytosol)
   Genes: LPDLLENK_01839 or LPDLLENK_02914 or LPDLLENK_03277 or LPDLLENK_03387
   Rhea 21036, 21037; KEGG R00238; MetaNetX MNXR95194

16. 3-hydroxyacyl-CoA dehydrogenase (acetoacetyl-CoA), EC 1.1.1.35
   Acetoacetyl-CoA + H+ + NADH <=> (S)-3-Hydroxybutanoyl-CoA + NAD+  (cytosol)
   Genes: LPDLLENK_02913
   Rhea 30799, 30800; KEGG R01975; MetaNetX MNXR100541

17. 3-hydroxyacyl-CoA dehydratase (3-hydroxybutanoyl-CoA), EC 4.2.1.150, 4.2.1.17, 4.2.1.55
   (S)-3-Hydroxybutanoyl-CoA <=> Crotonoyl-CoA + H2O  (cytosol)
   Genes: LPDLLENK_00130 or LPDLLENK_02910 or LPDLLENK_03357 or LPDLLENK_03457
   Rhea 26558, 26559; KEGG R03026; MetaNetX MNXR97883

18. Acyl-CoA dehydrogenase (butanoyl-CoA)
   Crotonoyl-CoA + FADH2 => Butanoyl-CoA + FAD  (cytosol)
   Genes: LPDLLENK_00501 or LPDLLENK_04818

19. Acetyl-CoA C-acyltransferase (butanoyl-CoA) (r), EC 2.3.1.16, 2.3.1.9
   Acetyl-CoA + Butanoyl-CoA <=> 3-Oxohexanoyl-CoA + CoA  (cytosol)
   Genes: LPDLLENK_02398
   Rhea 31111, 31112; KEGG R01177; MetaNetX MNXR95196

20. 3-hydroxyacyl-CoA dehydrogenase (3-oxohexanoyl-CoA), EC 1.1.1.211, 1.1.1.35
   3-Oxohexanoyl-CoA + H+ + NADH <=> (S)-3-Hydroxyhexanoyl-CoA + NAD+  (cytosol)
   Genes: LPDLLENK_02399 or LPDLLENK_02913
   Rhea 31143, 31144; KEGG R04748; MetaNetX MNXR100543

21. 3-hydroxyacyl-CoA dehydratase (3-hydroxyhexanoyl-CoA), EC 4.2.1.17, 4.2.1.74
   (S)-3-Hydroxyhexanoyl-CoA <=> H2O + Trans-Hex-2-enoyl-CoA  (cytosol)
   Genes: LPDLLENK_00130 or LPDLLENK_00499 or LPDLLENK_02910 or LPDLLENK_03357 or LPDLLENK_03457 or LPDLLENK_04646
   Rhea 30547, 30548; KEGG R04749; MetaNetX MNXR97886

22. 3-hydroxyacyl-CoA dehydrogenase (3-oxohexanoyl-CoA), EC 1.1.1.211, 1.1.1.35
   (S)-3-Hydroxyhexanoyl-CoA + NAD+ => 3-Oxohexanoyl-CoA + H+ + NADH  (cytosol)
   Genes: LPDLLENK_01840
   Rhea 31143, 31144; KEGG R04748; MetaNetX MNXR100543

23. Acyl-CoA dehydrogenase (butanoyl-CoA), EC 1.3.3.6, 1.3.8.1, 1.3.8.7, 1.3.99.-, 1.3.99.3
   Butanoyl-CoA + FAD => Crotonoyl-CoA + FADH2  (cytosol)
   Rhea 24004, 24005; KEGG R01175; MetaNetX MNXR95302

24. 3-hydroxyacyl-CoA dehydrogenase (acetoacetyl-CoA), EC 1.1.1.35
   (S)-3-Hydroxybutanoyl-CoA + NAD+ => Acetoacetyl-CoA + H+ + NADH  (cytosol)
   Genes: LPDLLENK_01840 or LPDLLENK_02913
   Rhea 30799, 30800; KEGG R01975; MetaNetX MNXR100541

25. Acetyl-CoA C-acyltransferase (hexanoyl-CoA) (r), EC 2.3.1.9
   Acetyl-CoA + Hexanoyl-CoA (n-C6:0CoA) <=> 3-Oxooctanoyl-CoA + CoA  (cytosol)
   Genes: LPDLLENK_02398
   MetaNetX MNXR95197

26. 3-hydroxyacyl-CoA dehydrogenase (3-oxooctanoyl-CoA), EC 1.1.1.211, 1.1.1.35
   3-Oxooctanoyl-CoA + H+ + NADH <=> (S)-3-Hydroxyoctanoyl-CoA + NAD+  (cytosol)
   Genes: LPDLLENK_02399 or LPDLLENK_02913
   Rhea 31195, 31196; KEGG R04745; MetaNetX MNXR100544

27. 3-hydroxyacyl-CoA dehydrogenase (3-oxooctanoyl-CoA), EC 1.1.1.211, 1.1.1.35
   (S)-3-Hydroxyoctanoyl-CoA + NAD+ => 3-Oxooctanoyl-CoA + H+ + NADH  (cytosol)
   Genes: LPDLLENK_01840
   Rhea 31195, 31196; KEGG R04745; MetaNetX MNXR100544

28. Acetyl-CoA C-acyltransferase (octanoyl-CoA) (r), EC 2.3.1.16, 2.3.1.9
   Acetyl-CoA + Octanoyl-CoA (n-C8:0CoA) <=> 3-Oxodecanoyl-CoA + CoA  (cytosol)
   Genes: LPDLLENK_02398
   Rhea 31087, 31088; KEGG R03778; MetaNetX MNXR95198

29. 3-hydroxyacyl-CoA dehydrogenase (3-oxodecanoyl-CoA), EC 1.1.1.211, 1.1.1.35
   3-Oxodecanoyl-CoA + H+ + NADH <=> (S)-3-Hydroxydecanoyl-CoA + NAD+  (cytosol)
   Genes: LPDLLENK_02399 or LPDLLENK_02913
   Rhea 31187, 31188; KEGG R04743; MetaNetX MNXR100545

30. 3-hydroxyacyl-CoA dehydratase (3-hydroxydecanoyl-CoA), EC 4.2.1.17, 4.2.1.74
   (S)-3-Hydroxydecanoyl-CoA <=> Trans-Dec-2-enoyl-CoA + H2O  (cytosol)
   Genes: LPDLLENK_00130 or LPDLLENK_00499 or LPDLLENK_02910 or LPDLLENK_03357 or LPDLLENK_03457 or LPDLLENK_04646
   Rhea 31191, 31192; KEGG R04744; MetaNetX MNXR97889

31. Acyl-CoA dehydrogenase (decanoyl-CoA), EC 1.3.99.3
   Decanoyl-CoA (n-C10:0CoA) + FAD <=> Trans-Dec-2-enoyl-CoA + FADH2  (cytosol)
   Genes: LPDLLENK_01146
   MetaNetX MNXR95298

32. 3-hydroxyacyl-CoA dehydrogenase (3-oxodecanoyl-CoA), EC 1.1.1.211, 1.1.1.35
   (S)-3-Hydroxydecanoyl-CoA + NAD+ => 3-Oxodecanoyl-CoA + H+ + NADH  (cytosol)
   Genes: LPDLLENK_01840
   Rhea 31187, 31188; KEGG R04743; MetaNetX MNXR100545

33. Acetyl-CoA C-acyltransferase (tetradecanoyl-CoA) (r), EC 2.3.1.155, 2.3.1.16, 2.3.1.9
   Acetyl-CoA + Tetradecanoyl-CoA (n-C14:0CoA) <=> 3-Oxohexadecanoyl-CoA + CoA  (cytosol)
   Genes: LPDLLENK_02398
   Rhea 18161, 18162; KEGG R03991; MetaNetX MNXR95203

34. 3-hydroxyacyl-CoA dehydrogenase (3-oxohexadecanoyl-CoA), EC 1.1.1.211, 1.1.1.35
   3-Oxohexadecanoyl-CoA + H+ + NADH <=> (S)-3-Hydroxyhexadecanoyl-CoA + NAD+  (cytosol)
   Genes: LPDLLENK_02399 or LPDLLENK_02913
   Rhea 31159, 31160; KEGG R04737; MetaNetX MNXR100548

35. 3-hydroxyacyl-CoA dehydrogenase (3-oxohexadecanoyl-CoA), EC 1.1.1.211, 1.1.1.35
   (S)-3-Hydroxyhexadecanoyl-CoA + NAD+ => 3-Oxohexadecanoyl-CoA + H+ + NADH  (cytosol)
   Genes: LPDLLENK_01840
   Rhea 31159, 31160; KEGG R04737; MetaNetX MNXR100548

36. Acetyl-CoA acyltransferase (hexadecanoyl-CoA), (r)
   3-Oxooctadecanoyl-CoA + CoA <=> Acetyl-CoA + Palmitoyl-CoA (n-C16:0CoA)  (cytosol)
   Rhea 35279, 35280; MetaNetX MNXR95204

37. Acetyl-CoA carboxylase, EC 6.4.1.2
   Acetyl-CoA + ATP + Bicarbonate => ADP + H+ + Malonyl CoA + Phosphate  (cytosol)
   Genes: LPDLLENK_00679 or LPDLLENK_04643 or (LPDLLENK_00429 and LPDLLENK_00430 and LPDLLENK_00719) or (LPDLLENK_00429 and LPDLLENK_00430 and LPDLLENK_00719 and LPDLLENK_00720 and LPDLLENK_01864)
   Rhea 11308, 11309; KEGG R00742; MetaNetX MNXR95219

38. Malonyl-CoA-ACP transacylase, EC 2.3.1.-, 2.3.1.0, 2.3.1.39, 2.3.1.85, 2.3.1.86
   Acyl carrier protein + Malonyl CoA <=> CoA + Malonyl-[acyl-carrier protein]  (cytosol)
   Genes: LPDLLENK_01013
   KEGG R01626; MetaNetX MNXR101421

39. Acetyl-CoA:oxalate CoA-transferase
   Acetyl-CoA + Oxalate <=> Acetate + Oxalyl-CoA  (cytosol)
   Genes: LPDLLENK_03456

40. Acetyl-CoA C-acyltransferase (3-oxovaleryl-CoA)
   Acetyl-CoA + Propanoyl-CoA <=> 3-Ocopentanoyl-CoA + CoA  (cytosol)
   MetaNetX MNXR105195

41. 3-hydroxyacyl-CoA dehydrogenase (3-hydroxyacyl-CoA dehydrogenase (3-oxovaleryl-CoA))
   3-Ocopentanoyl-CoA + H+ + NADH <=> 3-Hydroxypentoyl-CoA + NAD+  (cytosol)
   Genes: LPDLLENK_01840 or LPDLLENK_02913
   MetaNetX MNXR100745

42. 3-hydroxyacyl-CoA dehydratase (3-hydroxypentanoyl-CoA)
   3-Hydroxypentoyl-CoA <=> H2O + Pent-2-enoyl-CoA  (cytosol)
   Genes: LPDLLENK_00130 or LPDLLENK_02910 or LPDLLENK_03357 or LPDLLENK_03457
   MetaNetX MNXR105198

43. 3-hydroxyacyl-CoA dehydrogenase (3-oxododecanoyl-CoA), EC 1.1.1.211, 1.1.1.35
   3-Oxododecanoyl-CoA + H+ + NADH <=> (S)-3-Hydroxydodecanoyl-CoA + NAD+  (cytosol)
   Genes: LPDLLENK_02399 or LPDLLENK_02913
   Rhea 31179, 31180; KEGG R04741; MetaNetX MNXR100546

44. 3-hydroxyacyl-CoA dehydrogenase (3-oxododecanoyl-CoA), EC 1.1.1.211, 1.1.1.35
   (S)-3-Hydroxydodecanoyl-CoA + NAD+ => 3-Oxododecanoyl-CoA + H+ + NADH  (cytosol)
   Genes: LPDLLENK_01840
   Rhea 31179, 31180; KEGG R04741; MetaNetX MNXR100546

45. 3-hydroxyacyl-CoA dehydrogenase (3-oxotetradecanoyl-CoA), EC 1.1.1.211, 1.1.1.35
   3-Oxotetradecanoyl-CoA + H+ + NADH <=> (S)-3-Hydroxytetradecanoyl-CoA + NAD+  (cytosol)
   Genes: LPDLLENK_02399 or LPDLLENK_02913
   Rhea 31167, 31168; KEGG R04739; MetaNetX MNXR100547

46. 3-hydroxyacyl-CoA dehydrogenase (3-oxotetradecanoyl-CoA), EC 1.1.1.211, 1.1.1.35
   (S)-3-Hydroxytetradecanoyl-CoA + NAD+ => 3-Oxotetradecanoyl-CoA + H+ + NADH  (cytosol)
   Genes: LPDLLENK_01840
   Rhea 31167, 31168; KEGG R04739; MetaNetX MNXR100547

47. 3-hydroxyacyl-CoA dehydrogenase (3-oxooctadecanoyl-CoA), peroxisomal, EC 1.1.1.35
   3-Oxooctadecanoyl-CoA + H+ + NADH <=> (S)-3-Hydroxyoctadecanoyl-CoA + NAD+  (cytosol)
   Genes: LPDLLENK_02913
   MetaNetX MNXR100549

48. 3-hydroxyacyl-CoA dehydrogenase (3-oxooctadecanoyl-CoA), EC 1.1.1.35
   (S)-3-Hydroxyoctadecanoyl-CoA + NAD+ => 3-Oxooctadecanoyl-CoA + H+ + NADH  (cytosol)
   Genes: LPDLLENK_02910
   MetaNetX MNXR100549

Subsystem: Membrane Lipid Metabolism